One subsystem of kl2_transposed_filled_constrained (YahyaFarooqi/AntiGEM), a genome-scale metabolic model of Bacillus subtilis subsp. subtilis str. 168: 7 reactions and 9 genes.
The model file names no subsystems; reactions are grouped by the subsystem or pathway that their identifiers have in BiGG, VMH, KEGG or MetaCyc, so a group may be only a fragment of its pathway.

1. B-ketoacyl synthetase (Iso-C14:0), EC 2.3.1.41
   14 H+ + Isobutyryl-CoA + 5 Malonyl CoA + 10 Nicotinamide adenine dinucleotide phosphate - reduced => 5 CO2 + 6 Coenzyme A + Fatty acid (Iso-C14:0) + 4 H2O + 10 Nicotinamide adenine dinucleotide phosphate  (cytosol)
   Genes: (fabD [BSU15900] and fabF [BSU11340] and fabG [BSU15910] and fabHA [BSU11330] and fabI [BSU11720] and ycsD [BSU04030]) or (fabD [BSU15900] and fabF [BSU11340] and fabG [BSU15910] and fabHB [BSU10170] and fabL [BSU08650] and fabZ [BSU36370])

2. B-ketoacyl synthetase (octadecanoate), EC 2.3.1.41
   Acetyl-CoA + 23 H+ + 8 Malonyl CoA + 16 Nicotinamide adenine dinucleotide phosphate - reduced => 8 CO2 + 9 Coenzyme A + 7 H2O + 16 Nicotinamide adenine dinucleotide phosphate + Octadecanoate (n-C18:0)  (cytosol)
   Genes: (fabD [BSU15900] and fabF [BSU11340] and fabG [BSU15910] and fabHA [BSU11330] and fabI [BSU11720] and ycsD [BSU04030]) or (fabD [BSU15900] and fabF [BSU11340] and fabG [BSU15910] and fabHB [BSU10170] and fabL [BSU08650] and fabZ [BSU36370])

3. B-ketoacyl synthetase (Iso-C15:0), EC 2.3.1.41
   14 H+ + Isovaleryl-CoA + 5 Malonyl CoA + 10 Nicotinamide adenine dinucleotide phosphate - reduced => 5 CO2 + 6 Coenzyme A + Fatty acid (Iso-C15:0) + 4 H2O + 10 Nicotinamide adenine dinucleotide phosphate  (cytosol)
   Genes: (fabD [BSU15900] and fabF [BSU11340] and fabG [BSU15910] and fabHB [BSU10170] and fabL [BSU08650] and fabZ [BSU36370]) or (fabD [BSU15900] and fabF [BSU11340] and fabG [BSU15910] and fabHA [BSU11330] and fabI [BSU11720] and ycsD [BSU04030])

4. B-ketoacyl synthetase (Anteiso-C15:0), EC 2.3.1.41
   2-Methylbutanoyl-CoA + 14 H+ + 5 Malonyl CoA + 10 Nicotinamide adenine dinucleotide phosphate - reduced => 5 CO2 + 6 Coenzyme A + Fatty acid (Anteiso-C15:0) + 4 H2O + 10 Nicotinamide adenine dinucleotide phosphate  (cytosol)
   Genes: (fabD [BSU15900] and fabF [BSU11340] and fabG [BSU15910] and fabHA [BSU11330] and fabI [BSU11720] and ycsD [BSU04030]) or (fabD [BSU15900] and fabF [BSU11340] and fabG [BSU15910] and fabHB [BSU10170] and fabL [BSU08650] and fabZ [BSU36370])

5. B-ketoacyl synthetase (Iso-C16:0), EC 2.3.1.41
   17 H+ + Isobutyryl-CoA + 6 Malonyl CoA + 12 Nicotinamide adenine dinucleotide phosphate - reduced => 6 CO2 + 7 Coenzyme A + Fatty acid (iso-C16:0) + 5 H2O + 12 Nicotinamide adenine dinucleotide phosphate  (cytosol)
   Genes: (fabD [BSU15900] and fabF [BSU11340] and fabG [BSU15910] and fabHA [BSU11330] and fabI [BSU11720] and ycsD [BSU04030]) or (fabD [BSU15900] and fabF [BSU11340] and fabG [BSU15910] and fabHB [BSU10170] and fabL [BSU08650] and fabZ [BSU36370])

6. B-ketoacyl synthetase (Iso-C17:0), EC 2.3.1.41
   17 H+ + Isovaleryl-CoA + 6 Malonyl CoA + 12 Nicotinamide adenine dinucleotide phosphate - reduced => 6 CO2 + 7 Coenzyme A + Fatty acid (Iso-C17:0) + 5 H2O + 12 Nicotinamide adenine dinucleotide phosphate  (cytosol)
   Genes: (fabD [BSU15900] and fabF [BSU11340] and fabG [BSU15910] and fabHA [BSU11330] and fabI [BSU11720] and ycsD [BSU04030]) or (fabD [BSU15900] and fabF [BSU11340] and fabG [BSU15910] and fabHB [BSU10170] and fabL [BSU08650] and fabZ [BSU36370])

7. B-ketoacyl synthetase (Anteiso-C17:0), EC 2.3.1.41
   2-Methylbutanoyl-CoA + 17 H+ + 6 Malonyl CoA + 12 Nicotinamide adenine dinucleotide phosphate - reduced => 6 CO2 + 7 Coenzyme A + Fatty acid (Anteiso-C17:0) + 5 H2O + 12 Nicotinamide adenine dinucleotide phosphate  (cytosol)
   Genes: (fabD [BSU15900] and fabF [BSU11340] and fabG [BSU15910] and fabI [BSU11720] and ycsD [BSU04030]) or (fabD [BSU15900] and fabF [BSU11340] and fabG [BSU15910] and fabHB [BSU10170] and fabL [BSU08650] and fabZ [BSU36370])

Genes: fabD, fabF, fabG, fabHA, fabI, ycsD, fabHB, fabL, fabZ

Subsystem: Fatty acid synthesis